Threonine and Lysine Metabolism in an organism or community that the file does not name
Subsystem of SRR9220299.asm1 (Gibbons-Lab/2021_microbiome_course_data), a genome-scale metabolic model of an organism or community that the file does not name. It holds 16 reactions and 20 genes.
The model file names no subsystems; reactions are grouped by the subsystem or pathway that their identifiers have in BiGG, VMH, KEGG or MetaCyc, so a group may be only a fragment of its pathway.

- L-Aspartate + ATP <-> 4-Phospho-L-aspartate + ADP in the cytosol. Aspartate kinase (EC 2.7.2.4), encoded by k141_252_42 or k141_328_48.
- L-Aspartate 4-semialdehyde + Nicotinamide adenine dinucleotide phosphate + Phosphate <-> 4-Phospho-L-aspartate + H+ + Nicotinamide adenine dinucleotide phosphate - reduced in the cytosol. Aspartate-semialdehyde dehydrogenase (EC 1.2.1.11), encoded by k141_328_50.
- L-Allo-threonine + Nicotinamide adenine dinucleotide phosphate <-> L-2-Amino-3-oxobutanoate + H+ + Nicotinamide adenine dinucleotide phosphate - reduced in the cytosol. L-allo-threonine dehydrogenase (EC 1.1.1.381), no gene assigned.
- L-Homoserine + Nicotinamide adenine dinucleotide phosphate <-> L-Aspartate 4-semialdehyde + H+ + Nicotinamide adenine dinucleotide phosphate - reduced in the cytosol. Homoserine dehydrogenase (NADPH) (EC 1.1.1.3), encoded by k141_223_33 or k141_328_48.
- L-Aspartate 4-semialdehyde + Pyruvate -> 2,3-Dihydrodipicolinate + 2 H2O + H+ in the cytosol. Dihydrodipicolinate synthase, encoded by k141_252_23.
- 2,3-Dihydrodipicolinate + H+ + Nicotinamide adenine dinucleotide phosphate - reduced -> Nicotinamide adenine dinucleotide phosphate + 2,3,4,5-Tetrahydrodipicolinate in the cytosol. Dihydrodipicolinate reductase (NADPH) (EC 1.3.1.26), encoded by k141_252_24.
- H2O + Succinyl-CoA + 2,3,4,5-Tetrahydrodipicolinate -> Coenzyme A + N-Succinyl-2-L-amino-6-oxoheptanedioate in the cytosol. Tetrahydrodipicolinate succinylase (EC 2.3.1.117), encoded by k141_266_62 or k141_367_87.
- 2-Oxoglutarate + N-Succinyl-LL-2,6-diaminoheptanedioate <-> L-Glutamate + N-Succinyl-2-L-amino-6-oxoheptanedioate in the cytosol. Succinyldiaminopimelate transaminase (EC 2.6.1.17), encoded by k141_205_5 or k141_250_5 or k141_367_68 or k141_445_22.
- ATP + L-Homoserine -> ADP + H+ + O-Phospho-L-homoserine in the cytosol. Homoserine kinase (EC 2.7.1.39), encoded by k141_223_34.
- H2O + O-Phospho-L-homoserine -> Phosphate + L-Threonine in the cytosol. Threonine synthase (EC 4.2.3.1), encoded by k141_367_38.
- L-Threonine -> Acetaldehyde + Glycine in the cytosol. Threonine aldolase (EC 4.1.2.48, 4.1.2.5), encoded by k141_367_108 or k141_367_37.
- H2O + N-Succinyl-LL-2,6-diaminoheptanedioate -> LL-2,6-Diaminoheptanedioate + Succinate in the cytosol. Succinyl-diaminopimelate desuccinylase (EC 3.5.1.18), encoded by k141_223_43.
- LL-2,6-Diaminoheptanedioate <-> Meso-2,6-Diaminoheptanedioate in the cytosol. Diaminopimelate epimerase (EC 5.1.1.7), encoded by k141_248_43.
- Meso-2,6-Diaminoheptanedioate + H+ -> CO2 + L-Lysine in the cytosol. Diaminopimelate decarboxylase (EC 4.1.1.20), encoded by k141_223_32.
- H+ + L-Lysine -> 1,5-Diaminopentane + CO2 in the cytosol. Lysine decarboxylase (EC 4.1.1.18), encoded by k141_69_25.
- L-Allo-threonine -> Acetaldehyde + Glycine in the cytosol. L-allo-Threonine Aldolase, encoded by k141_367_37.

Genes: k141_328_50, k141_252_42, k141_328_48, k141_223_32, k141_248_43, k141_252_24, k141_252_23, k141_223_33, k141_223_34, k141_69_25, k141_223_43, k141_205_5, k141_250_5, k141_367_68, k141_445_22, k141_266_62, k141_367_87, k141_367_108, k141_367_37, k141_367_38